Energy Metabolism in Collinsella massiliensis GD3
Subsystem of EMBL GEMs Collinsella massiliensis GD3, a genome-scale metabolic model of Collinsella massiliensis GD3. It holds 5 reactions and 6 genes.
The model file names no subsystems; reactions are grouped by the subsystem or pathway that their identifiers have in BiGG, VMH, KEGG or MetaCyc, so a group may be only a fragment of its pathway.

- 2 Fe3+ [extracellular space] + Ubiquinol [cytosol] -> 2 Fe2+ [extracellular space] + 2 H+ [extracellular space] + Ubiquinone [cytosol]. Quinon:iron(III) oxidoreductase, no gene assigned.
- Flavin adenine dinucleotide reduced + 2 Nicotinamide adenine dinucleotide + Ferredoxin (reduced form 4:2) <-> Flavin adenine dinucleotide oxidized + 2 Nicotinamide adenine dinucleotide - reduced + Ferredoxin (oxidized form 4:2) in the cytosol. NAD:FAD oxidoreductase, encoded by WP_019238980.1 and WP_019238981.1.
- 3 H+ [cytosol] + Nicotinamide adenine dinucleotide - reduced [cytosol] + Ubiquinone [cytosol] -> Nicotinamide adenine dinucleotide [cytosol] + 2 H+ [extracellular space] + Ubiquinol [cytosol]. NADH dehydrogenase, encoded by WP_019239514.1.
- Nicotinamide adenine dinucleotide - reduced + 2 Rubredoxin oxidized -> H+ + Nicotinamide adenine dinucleotide + 2 Rubredoxin reduced in the cytosol. Rubredoxin oxidoreductase, encoded by (WP_019238260.1 and WP_019238682.1) or (WP_019238260.1 and WP_019239403.1).
- 4 H+ + O2 + 4 Rubredoxin reduced -> 2 H2O + 4 Rubredoxin oxidized in the cytosol. Rubredoxin oxygen reductase, no gene assigned.

Genes: WP_019238980.1, WP_019238981.1, WP_019239514.1, WP_019238260.1, WP_019238682.1, WP_019239403.1